Cardiolipin Biosynthesis CL(8:0/11:0/i-13:0/21:0) (SMP0306943)

Organism: Mus musculus
Category: Metabolite Pathway / Metabolic

Summary:
Cardiolipin (CL) is an important component of the inner mitochondrial membrane where it constitutes about 20% of the total lipid composition. It is essential for the optimal function of numerous enzymes that are involved in mitochondrial energy metabolism (Wikipedia). Cardiolipin biosynthesis occurs mainly in the mitochondria, but there also exists an alternative synthesis route for CDP-diacylglycerol that takes place in the endoplasmic reticulum. This second route may supplement this pathway. All membrane-localized enzymes are coloured dark green in the image. First, dihydroxyacetone phosphate (or glycerone phosphate) from glycolysis is used by the cytosolic enzyme glycerol-3-phosphate dehydrogenase [NAD(+)] to synthesize sn-glycerol 3-phosphate. Second, the mitochondrial outer membrane enzyme glycerol-3-phosphate acyltransferase esterifies an acyl-group to the sn-1 position of sn-glycerol 3-phosphate to form 1-acyl-sn-glycerol 3-phosphate (lysophosphatidic acid or LPA). Third, the enzyme 1-acyl-sn-glycerol-3-phosphate acyltransferase converts LPA into phosphatidic acid (PA or 1,2-diacyl-sn-glycerol 3-phosphate) by esterifying an acyl-group to the sn-2 position of the glycerol backbone. PA is then transferred to the inner mitochondrial membrane to continue cardiolipin synthesis. Fourth, magnesium-dependent phosphatidate cytidylyltransferase catalyzes the conversion of PA into CDP-diacylglycerol. Fifth, CDP-diacylglycerol--glycerol-3-phosphate 3-phosphatidyltransferase synthesizes phosphatidylglycerophosphate (PGP). Sixth, phosphatidylglycerophosphatase and protein-tyrosine phosphatase dephosphorylates PGP to form phosphatidylglycerol (PG). Last, cardiolipin synthase catalyzes the synthesis of cardiolipin by transferring a phosphatidyl group from a second CDP-diacylglycerol to PG. It requires a divalent metal cation cofactor.

Reactions among these elements:
1. Dihydroxyacetone phosphate + NADH => Glycerol 3-phosphate + NAD; catalysed by Glycerol-3-phosphate dehydrogenase [NAD(+)], cytoplasmic (Gpd1)
2. Octanoyl-CoA + Glycerol 3-phosphate => Coenzyme A + LysoPA(8:0/0:0); catalysed by Glycerol-3-phosphate acyltransferase (Gpam)

Proteins:
Glycerol-3-phosphate dehydrogenase [NAD(+)], cytoplasmic (Gpd1, P13707); Glycerol-3-phosphate dehydrogenase [NAD(+)], cytoplasmic (Gpd1, Q5DTS5); 1-Acyl-sn-glycerol-3-phosphate acyltransferase epsilon (Agpat5, Q9D1E8); 1-acyl-sn-glycerol-3-phosphate acyltransferase epsilon (Agpat5, Q8CGN6); Phosphatidate cytidylyltransferase 2 (Cds2, Q99L43); Phosphatidate cytidylyltransferase 2 (Cds2, Q6NSU1); CDP-diacylglycerol--glycerol-3-phosphate 3-phosphatidyltransferase, mitochondrial (Pgs1, Q8BHF7); CDP-diacylglycerol--glycerol-3-phosphate 3-phosphatidyltransferase, mitochondrial (Pgs1, Q8R4R7); Phosphatidylglycerophosphatase and protein-tyrosine phosphatase 1 (Ptpmt1, Q66GT5); Phosphatidylglycerophosphatase and protein-tyrosine phosphatase 1 (Ptpmt1, Q9D622); Glycerol-3-phosphate acyltransferase; Cardiolipin synthase

Genes in the diagram:
Gpam, Crls1

Metabolites:
Coenzyme A; Cytidine monophosphate; Cytidine triphosphate; Dihydroxyacetone phosphate; Glycerol 3-phosphate; Hydrogen Ion; LysoPA(8:0/0:0); NAD; NADH; Octanoyl-CoA; PG(16:0/16:0); Phosphate; Pyrophosphate; Undecanoyl-CoA; Water

References:
PMID 3027100, PMID 3755721, PMID 3015943, PMID 1721057, PMID 16682971, PMID 16141072